One subsystem of Path2Models BMID000000141190, a genome-scale metabolic model of Methanococcus maripaludis (strain C7 / ATCC BAA-1331): 60 reactions and 85 genes.
The model assigns no subsystems; reactions are grouped by the KEGG pathway of their KEGG reaction, so a group may be only a fragment of its pathway. Arrows are two-way because the pipeline did not curate directions.

reaction | equation | compartment | EC | gene rule | PMID
ATP:pyruvate 2-O-phosphotransferase | pyruvate + ATP <-> H(+) + ADP + phosphoenolpyruvate | intracellular | 2.7.1.40 | MmarC7_0853 or MmarC7_1286 or MmarC7_0346 or MetaCyc_GHHL_866_MONOMER | -
GTP:pyruvate 2-O-phosphotransferase | H(+) + pyruvate + GTP <-> H(+) + GDP(2-) + phosphoenolpyruvate | intracellular | 2.7.1.40 | MmarC7_0853 or MmarC7_1286 | -
IMP:L-aspartate ligase (GDP-forming) | H(+) + IMP(2-) + L-aspartate(1-) + GTP <-> 2 H(+) + GDP(2-) + N(6)-(1,2-dicarboxylatoethyl)-AMP(4-) + phosphate | intracellular | 6.3.4.4 | MmarC7_0677 or MetaCyc_GHHL_685_MONOMER | -
N6-(1,2-dicarboxyethyl)AMP AMP-lyase (fumarate-forming) | AMP + fumarate(2-) <-> N(6)-(1,2-dicarboxylatoethyl)-AMP(4-) | intracellular | 4.3.2.2 | MmarC7_0216 or MetaCyc_GHHL_217_MONOMER | -
ATP:GDP phosphotransferase | H(+) + GTP + ADP <-> ATP + GDP(2-) | intracellular | 2.7.4.6, 2.7.4.8 | MmarC7_1286 or MmarC7_0853 | -
GTP phosphohydrolase | H(+) + H2O + GTP <-> H(+) + GDP(2-) + phosphate | intracellular | 3.6.1.15, 3.6.1.3, 3.6.1.5, 3.6.5.-, 3.6.5.1, 3.6.5.2, 3.6.5.3, 3.6.5.4, 3.6.5.5, 3.6.5.6, 3.6.5.n1 | MetaCyc_GHHL_623_MONOMER | -
dGTP:pyruvate 2-O-phosphotransferase | pyruvate + dGTP(3-) <-> H(+) + dGDP + phosphoenolpyruvate | intracellular | 2.7.1.40 | MmarC7_0853 or MmarC7_1286 | -
ATP:dGDP phosphotransferase | H(+) + ATP + dGDP <-> dGTP(3-) + ADP | intracellular | 2.7.4.6 | MmarC7_1286 or MmarC7_0853 or MetaCyc_GHHL_1326_MONOMER | -
2'-Deoxyguanosine 5'-triphosphate:oxydized-thioredoxin 2'-oxidoreductase | thioredoxin + GTP <-> thioredoxin disulfide + H2O + dGTP(3-) | intracellular | 1.17.4.2 | MmarC7_1227 | -
Deoxyguanosine 5'-triphosphate:DNA deoxynucleotidyltransferase (DNA-directed) | diphosphate(3-) + DNA <-> dGTP(3-) + DNA | intracellular | 2.7.7.7 | MmarC7_1005 or MmarC7_1006 or MmarC7_1023 or MmarC7_1378 | -
2'-Deoxyguanosine 5'-triphosphate diphosphohydrolase | H2O + dGTP(3-) <-> H(+) + diphosphate(3-) + dGMP(2-) | intracellular | 3.5.4.25, 3.6.1.-, 3.6.1.19, 3.6.1.23, 3.6.1.55, 3.6.1.56 | MmarC7_1216 | -
2'-Deoxyguanosine 5'-monophosphate phosphohydrolase | H2O + dGMP(2-) <-> 2'-deoxyguanosine + phosphate | intracellular | 3.1.3.2, 3.1.3.31, 3.1.3.5, 3.1.3.6, 3.6.1.11 | MmarC7_0305 | -
ATP:deoxyguanosine 5'-phosphotransferase | H(+) + dGMP(2-) + ADP <-> ATP + 2'-deoxyguanosine | intracellular | 2.7.1.113, 2.7.1.74 | MmarC7_0305 | -
5-phosphoribosylamine:diphosphate phospho-alpha-D-ribosyltransferase (glutamate-amidating) | H2O + L-glutamine zwitterion + 5-phosphoribosyl diphosphate <-> diphosphate(3-) + 5-phosphonato-D-ribosylaminium(1-) + L-glutamate | intracellular | 2.4.2.14 | MmarC7_0396 or MetaCyc_GHHL_398_MONOMER | -
Xanthosine-5'-phosphate:L-glutamine amido-ligase (AMP-forming) | H2O + 5'-xanthylate(2-) + ATP + L-glutamine zwitterion <-> 2 H(+) + diphosphate(3-) + GMP(3-) + AMP + L-glutamate | intracellular | 6.3.4.1, 6.3.5.2 | MmarC7_0142 or MmarC7_0690 or MetaCyc_GHHL_941_MONOMER or MetaCyc_GHHL_143_MONOMER or MetaCyc_GHHL_698_MONOMER | -
5'-Phosphoribosylformylglycinamide:L-glutamine amido-ligase (ADP-forming) | H2O + ATP + L-glutamine zwitterion + N(2)-formyl-N(1)-(5-phospho-D-ribosyl)glycinamide(2-) <-> H(+) + 2-(Formamido)-N1-(5-prime-phosphoribosyl)acetamidine + ADP + L-glutamate + phosphate | intracellular | 6.3.5.3 | MmarC7_1178 or MmarC7_1179 or MetaCyc_GHHL_1217_MONOMER or MetaCyc_GHHL_1218_MONOMER | -
2-(Formamido)-N1-(5-phosphoribosyl)acetamidine cyclo-ligase (ADP-forming) | H(+) + ATP + 2-(Formamido)-N1-(5-prime-phosphoribosyl)acetamidine <-> H(+) + 5-amino-1-(5-phosphonato-D-ribosyl)imidazol-3-ium + ADP + phosphate | intracellular | 6.3.3.1 | MmarC7_0500 or MetaCyc_GHHL_502_MONOMER | -
1-(5-phospho-D-ribosyl)-5-amino-4-imidazolecarboxylate carboxy-lyase | 2 H(+) + 5-amino-1-(5-phosphonato-D-ribosyl)imidazole-4-carboxylate <-> CO(2) + 5-amino-1-(5-phosphonato-D-ribosyl)imidazol-3-ium | intracellular | 4.1.1.21 | MetaCyc_GHHL_1161_MONOMER or MetaCyc_GHHL_1325_MONOMER | -
ATP:carbamate phosphotransferase | 2 H(+) + carbamoyl phosphate(2-) + ADP <-> CO(2) + NH4(+) + ATP | intracellular | 2.7.2.2 | - | -
Xanthosine-5'-phosphate:ammonia ligase (AMP-forming) | 2 H(+) + diphosphate(3-) + GMP(3-) + AMP <-> NH4(+) + 5'-xanthylate(2-) + ATP | intracellular | 6.3.4.1, 6.3.5.2 | MmarC7_0142 or MmarC7_0690 | -
IMP:NAD+ oxidoreductase | H(+) + NADH(2-) + 5'-xanthylate(2-) <-> IMP(2-) + H2O + NAD(+) | intracellular | 1.1.1.205 | MmarC7_1132 or MmarC7_1290 | -
IMP 1,2-hydrolase (decyclizing) | IMP(2-) + H2O <-> 5-formamido-1-(5-phospho-D-ribosyl)imidazole-4-carboxamide(2-) | intracellular | 2.1.2.3, 3.5.4.10 | MmarC7_0555 or MetaCyc_GHHL_560_MONOMER | -
5-formaminoimidazole-4-carboxamide-1-beta-D-ribofuranosyl 5'-monophosphate synthetase | ATP + 5-amino-1-(5-phospho-D-ribosyl)imidazole-4-carboxamide(2-) + formate <-> 5-formamido-1-(5-phospho-D-ribosyl)imidazole-4-carboxamide(2-) + ADP + phosphate | intracellular | 6.3.4.- | MmarC7_0618 or MetaCyc_GHHL_626_MONOMER | -
10-Formyltetrahydrofolate:5'-phosphoribosyl-5-amino-4-imidazolecarboxamide formyltransferase | 10-formyltetrahydrofolate(2-) + 5-amino-1-(5-phospho-D-ribosyl)imidazole-4-carboxamide(2-) <-> 5-formamido-1-(5-phospho-D-ribosyl)imidazole-4-carboxamide(2-) + (6S)-5,6,7,8-tetrahydrofolate | intracellular | 2.1.2.3 | MmarC7_0618 or MmarC7_1122 | -
10-Formyltetrahydrofolate:5'-phosphoribosylglycinamide formyltransferase | H(+) + N(2)-formyl-N(1)-(5-phospho-D-ribosyl)glycinamide(2-) + (6S)-5,6,7,8-tetrahydrofolate <-> 10-formyltetrahydrofolate(2-) + N(1)-(5-phospho-D-ribosyl)glycinamide(1-) | intracellular | 2.1.2.2 | MmarC7_1122 | -
5-Phospho-D-ribosylamine:glycine ligase (ADP-forming) | H(+) + N(1)-(5-phospho-D-ribosyl)glycinamide(1-) + ADP + phosphate <-> glycine + ATP + 5-phosphonato-D-ribosylaminium(1-) | intracellular | 6.3.4.13 | MmarC7_1390 or MetaCyc_GHHL_1435_MONOMER | -
Inosine 5'-monophosphate phosphohydrolase | inosine + phosphate <-> IMP(2-) + H2O | intracellular | 3.1.3.1, 3.1.3.31, 3.1.3.5 | MmarC7_0305 or MetaCyc_GHHL_306_MONOMER | -
Inosine 5'-triphosphate pyrophosphohydrolase | H2O + ITP(3-) <-> H(+) + diphosphate(3-) + IMP(2-) | intracellular | 3.6.1.-, 3.6.1.19, 3.6.1.8 | MmarC7_1216 | -
ATP diphosphate-lyase (cyclizing; 3',5'-cyclic-AMP-forming) | ATP <-> diphosphate(3-) + 3',5'-cyclic AMP(1-) | intracellular | 4.6.1.1 | MmarC7_0317 or MetaCyc_GHHL_319_MONOMER | -
ATP:polynucleotide adenylyltransferase | ATP + A 3'-phosphopolynucleotide <-> diphosphate(3-) + A 3'-phosphopolynucleotide | intracellular | 2.7.7.19, 2.7.7.48, 2.7.7.6 | MmarC7_0567 or MmarC7_0571 or MmarC7_0572 or MmarC7_0605 or MmarC7_0606 or MmarC7_0607 or MmarC7_0608 or MmarC7_0609 or MmarC7_1091 or MmarC7_1250 or MmarC7_1264 or MmarC7_1437 or MmarC7_1438 or MmarC7_0674 | -
GTP:RNA guanylyltransferase (DNA-directed) | A 3'-phosphopolynucleotide + GTP <-> diphosphate(3-) + A 3'-phosphopolynucleotide | intracellular | 2.7.7.48, 2.7.7.6 | MmarC7_0567 or MmarC7_0571 or MmarC7_0572 or MmarC7_0605 or MmarC7_0606 or MmarC7_0607 or MmarC7_0608 or MmarC7_0609 or MmarC7_1091 or MmarC7_1250 or MmarC7_1264 or MmarC7_1437 or MmarC7_1438 or MmarC7_0674 | -
Deoxyadenosine 5'-triphosphate:DNA deoxynucleotidyltransferase (DNA-directed) | diphosphate(3-) + DNA <-> dATP + DNA | intracellular | 2.7.7.7 | MmarC7_1005 or MmarC7_1006 or MmarC7_1023 or MmarC7_1378 | -
2'-Deoxyadenosine 5'-triphosphate:oxydized-thioredoxin 2'-oxidoreductase | thioredoxin + ATP <-> thioredoxin disulfide + H2O + dATP | intracellular | 1.17.4.2 | MmarC7_1227 | -
ATP:dADP phosphotransferase | ATP + dADP <-> dATP + ADP | intracellular | 2.7.4.6 | MmarC7_1286 or MmarC7_0853 or MetaCyc_GHHL_1326_MONOMER | -
dATP:pyruvate 2-O-phosphotransferase | pyruvate + dATP <-> H(+) + dADP + phosphoenolpyruvate | intracellular | 2.7.1.40 | MmarC7_0853 or MmarC7_1286 | -
ATP:dAMP phosphotransferase | dADP + ADP <-> ATP + dAMP | intracellular | 2.7.4.11, 2.7.4.3 | MmarC7_0285 | -
2'-Deoxyadenosine 5'-monophosphate phosphohydrolase | H2O + dAMP <-> 2'-deoxyadenosine + phosphate | intracellular | 3.1.3.5 | MmarC7_0305 | -
ATP:deoxyadenosine 5'-phosphotransferase | H(+) + dAMP + ADP <-> ATP + 2'-deoxyadenosine | intracellular | 2.7.1.74, 2.7.1.76 | MmarC7_0305 | -
2'-Deoxyadenosine 5'-diphosphate:oxidized-thioredoxin 2'-oxidoreductase | thioredoxin + ADP <-> thioredoxin disulfide + H2O + dADP | intracellular | 1.17.4.1 | - | -
AMP:diphosphate phospho-D-ribosyltransferase | adenine + 5-phosphoribosyl diphosphate <-> diphosphate(3-) + AMP | intracellular | 2.4.2.7, 2.4.2.8 | MmarC7_1145 or MmarC7_1686 or MetaCyc_GHHL_1184_MONOMER or MetaCyc_GHHL_1732_MONOMER | -
GTP diphosphohydrolase (diphosphate-forming) | H2O + GTP <-> H(+) + diphosphate(3-) + GMP(3-) | intracellular | 3.5.4.25, 3.6.1.19, 3.6.1.55, 3.6.1.8, 3.6.1.9 | MmarC7_1216 | -
Guanosine 5'-monophosphate phosphohydrolase | guanosine + phosphate <-> GMP(3-) + H2O | intracellular | 3.1.3.1, 3.1.3.2, 3.1.3.25, 3.1.3.31, 3.1.3.5, 3.1.3.6, 3.6.1.11 | MmarC7_0305 or MetaCyc_GHHL_306_MONOMER | -
GMP:diphosphate 5-phospho-alpha-D-ribosyltransferase | guanine + 5-phosphoribosyl diphosphate <-> diphosphate(3-) + GMP(3-) | intracellular | 2.4.2.22, 2.4.2.7, 2.4.2.8 | MmarC7_1145 or MmarC7_1686 | -
XTP pyrophosphohydrolase | H(+) + diphosphate(3-) + 5'-xanthylate(2-) <-> XTP(3-) + H2O | intracellular | 3.6.1.-, 3.6.1.19 | MmarC7_1216 | -
2'-Deoxyinosine-5'-triphosphate pyrophosphohydrolase | dITP + H2O <-> H(+) + diphosphate(3-) + dIMP | intracellular | 3.6.1.-, 3.6.1.19 | MmarC7_1216 | -
GTP diphosphate-lyase (cyclizing; 3',5'-cyclic-GMP-forming) | diphosphate(3-) + 3',5'-cyclic GMP(1-) <-> GTP | intracellular | 4.6.1.1, 4.6.1.2 | MmarC7_0317 | -
1-(5'-Phosphoribosyl)-5-amino-4-imidazolecarboxamide:pyrophosphate phosphoribosyltransferase | 5-phosphoribosyl diphosphate + 5-amino-4-imidazolecarboxyamide <-> diphosphate(3-) + 5-amino-1-(5-phospho-D-ribosyl)imidazole-4-carboxamide(2-) | intracellular | 2.4.2.7 | MmarC7_1145 or MmarC7_1686 | -
1-(5'-Phosphoribosyl)-5-amino-4-(N-succinocarboxamide)-imidazole AMP-lyase | (2S)-2-[5-amino-1-(5-O-phosphonato-beta-D-ribosyl)imidazole-4-carboxamido]succinate <-> 5-amino-1-(5-phospho-D-ribosyl)imidazole-4-carboxamide(2-) + fumarate(2-) | intracellular | 4.3.2.2 | MmarC7_0216 or MetaCyc_GHHL_217_MONOMER | -
Xanthosine 5'-phosphate phosphohydrolase | H2O + 5'-xanthylate(2-) <-> xanthosine + phosphate | intracellular | 3.1.3.5 | MmarC7_0305 or MetaCyc_GHHL_306_MONOMER | -
ATP:D-ribose-5-phosphate diphosphotransferase | H(+) + AMP + 5-phosphoribosyl diphosphate <-> ATP + D-ribose 5-phosphate | intracellular | 2.7.6.1 | MmarC7_1408 or MetaCyc_GHHL_1453_MONOMER | -
1-(5-Phosphoribosyl)-5-amino-4-carboxyimidazole:L-aspartate ligase (ADP-forming) | H(+) + (2S)-2-[5-amino-1-(5-O-phosphonato-beta-D-ribosyl)imidazole-4-carboxamido]succinate + ADP + phosphate <-> ATP + L-aspartate(1-) + 5-amino-1-(5-phosphonato-D-ribosyl)imidazole-4-carboxylate | intracellular | 6.3.2.6 | MmarC7_1559 or MetaCyc_GHHL_1605_MONOMER | -
5-carboxyamino-1-(5-phospho-D-ribosyl)imidazole carboxymutase | 5-amino-1-(5-phosphonato-D-ribosyl)imidazole-4-carboxylate <-> 5-carboxylatoamino-1-(5-O-phosphonato-D-ribosyl)imidazole(3-) | intracellular | 5.4.99.18 | MmarC7_1285 | -
ATP:ADP phosphatransferase | ATP + ADP <-> ATP + ADP | intracellular | 2.4.2.12, 2.7.4.6, 3.6.4.10 | MmarC7_1286 or MmarC7_0853 | -
ATP:AMP phosphotransferase | AMP + ATP <-> 2 ADP | intracellular | 2.7.4.3 | MmarC7_0285 or MetaCyc_GHHL_286_MONOMER | -
ATP:IDP phosphotransferase | H(+) + ATP + IDP <-> ITP(3-) + ADP | intracellular | 2.7.4.6 | MmarC7_1286 | -
ATP:dIDP phosphotransferase | dIDP + ATP <-> dITP + ADP | intracellular | 2.7.4.6 | MmarC7_1286 | -
ATP phosphohydrolase | H2O + ATP <-> H(+) + ADP + phosphate | intracellular | 3.6.3.6 | MmarC7_0292 or MmarC7_0293 or MmarC7_0294 or MmarC7_0295 or MmarC7_0296 or MmarC7_0297 or MmarC7_0298 or MmarC7_0299 or MmarC7_0300 or MetaCyc_GHHL_1215_MONOMER or MetaCyc_GHHL_1324_MONOMER or MetaCyc_GHHL_1396_MONOMER or MetaCyc_GHHL_1499_MONOMER or MetaCyc_GHHL_1540_MONOMER or MetaCyc_GHHL_933_MONOMER or MetaCyc_GHHL_841_MONOMER | -
ATP:adenosine 5'-phosphotransferase | H(+) + AMP + ADP <-> adenosine + ATP | intracellular | 2.7.1.20, 2.7.1.74 | MmarC7_0305 | -
Adenosine 5'-monophosphate phosphohydrolase | adenosine + phosphate <-> AMP + H2O | intracellular | 3.1.3.1, 3.1.3.2, 3.1.3.31, 3.1.3.5, 3.1.3.6, 3.6.1.11, 3.6.1.5, 3.6.1.9 | MmarC7_0305 or MetaCyc_GHHL_306_MONOMER | -
Adenosine:phosphate alpha-D-ribosyltransferase | adenosine + phosphate <-> adenine + alpha-D-ribose 1-phosphate(2-) | intracellular | 2.4.2.1, 2.4.2.28 | - | -

Subsystem: Purine metabolism